One subsystem of SRR9219888.asm1 (Gibbons-Lab/2021_microbiome_course_data), a genome-scale metabolic model of an organism or community that the file does not name: 221 reactions and 260 genes (part 1 of 2).
The model file names no subsystems; reactions are grouped by the subsystem or pathway that their identifiers have in BiGG, VMH, KEGG or MetaCyc, so a group may be only a fragment of its pathway.

1. 2  hydroxymethyl phenol transport inout via proton symport
   2 Hydroxymethyl phenol [extracellular space] + H+ [extracellular space] ⇌ 2 Hydroxymethyl phenol [cytosol] + H+ [cytosol]

2. 4-hydroxy-L-threonine transport
   4-Hydroxy-L-threonine [extracellular space] ⇌ 4-Hydroxy-L-threonine [periplasm]
   Genes: k141_128_25 or k141_23_21 or k141_269_20 or k141_296_1

3. N-Acetyl-D-glucosamine transport via PEP:Pyr PTS
   N-Acetyl-D-glucosamine [extracellular space] + Phosphoenolpyruvate [cytosol] → N-Acetyl-D-glucosamine 6-phosphate [cytosol] + Pyruvate [cytosol]
   Genes: k141_285_14 or k141_43_72 or (k141_285_14 and k141_288_33) or (k141_265_43 and k141_285_14 and k141_288_33)

4. Galactose transport via PTS
   D-Galactose [extracellular space] + Phosphoenolpyruvate [cytosol] ⇌ D-Galactose 6-phosphate [cytosol] + Pyruvate [cytosol]
   Genes: k141_285_14 and k141_302_30 and k141_59_44

5. Lactose transport via PEP:Pyr PTS
   Lactose [extracellular space] + Phosphoenolpyruvate [cytosol] ⇌ Lactose-6-phosphate [cytosol] + Pyruvate [cytosol]
   Genes: k141_302_30 and k141_59_44

6. Adenosine transport in via proton symport
   Adenosine [extracellular space] + H+ [extracellular space] → Adenosine [cytosol] + H+ [cytosol]
   Genes: k141_165_26

7. Dipeptide transport via ABC system ala-gln
   Ala-Gln [extracellular space] + ATP [cytosol] + H2O [cytosol] → ADP [cytosol] + Ala-Gln [cytosol] + H+ [cytosol] + Phosphate [cytosol]
   Genes: k141_270_62

8. Dipeptide transport via ABC system ala-gly
   L-alanylglycine [extracellular space] + ATP [cytosol] + H2O [cytosol] → ADP [cytosol] + L-alanylglycine [cytosol] + H+ [cytosol] + Phosphate [cytosol]
   Genes: k141_270_62

9. Dipeptide transport via ABC system ala-his
   Ala-His [extracellular space] + ATP [cytosol] + H2O [cytosol] → ADP [cytosol] + Ala-His [cytosol] + H+ [cytosol] + Phosphate [cytosol]
   Genes: k141_270_62

10. Dipeptide transport via ABC system ala-leu
   Ala-Leu [extracellular space] + ATP [cytosol] + H2O [cytosol] → ADP [cytosol] + Ala-Leu [cytosol] + H+ [cytosol] + Phosphate [cytosol]
   Genes: k141_270_62

11. Dipeptide transport via ABC system ala-thr
   Ala-L-Thr-L [extracellular space] + ATP [cytosol] + H2O [cytosol] → ADP [cytosol] + Ala-L-Thr-L [cytosol] + H+ [cytosol] + Phosphate [cytosol]
   Genes: k141_270_62

12. L-alanine transport via ABC system
   L-Alanine [extracellular space] + ATP [cytosol] + H2O [cytosol] → ADP [cytosol] + L-Alanine [cytosol] + H+ [cytosol] + Phosphate [cytosol]
   Genes: k141_214_85 or k141_214_86 or k141_225_73 or k141_265_176 or (k141_208_113 and k141_208_114 and k141_208_115 and k141_208_116)

13. Arbutin transport via PEPPyr PTS
   Arbutin [extracellular space] + Phosphoenolpyruvate [cytosol] → Arbutin 6-phosphate [cytosol] + Pyruvate [cytosol]
   Genes: k141_285_14 or (k141_285_14 and k141_43_72)

14. L-arabinose transport via proton symport
   L-Arabinose [extracellular space] + H+ [extracellular space] → L-Arabinose [cytosol] + H+ [cytosol]
   Genes: k141_168_2 or k141_297_32

15. L-ascorbate transport via PEP:Pyr PTS
   L-Ascorbate [extracellular space] + Phosphoenolpyruvate [cytosol] → L-ascorbate-6-phosphate [cytosol] + Pyruvate [cytosol]
   Genes: k141_285_14 and k141_42_11

16. L asparagine reversible transport via proton symport
   L-Asparagine [extracellular space] + H+ [extracellular space] → L-Asparagine [cytosol] + H+ [cytosol]
   Genes: k141_221_24 or k141_277_4 or k141_42_63

17. Arsenite transport via diffusion (extracellular to cytoplasm)
   Arsenite [cytosol] ⇌ Arsenite [extracellular space]
   Genes: k141_208_178

18. Arsenate transporter
   Arsenate [cytosol] → Arsenate [extracellular space]
   Genes: k141_208_178

19. L-aspartate transport via ABC system, EC 3.6.3.21
   L-Aspartate [extracellular space] + ATP [cytosol] + H2O [cytosol] → ADP [cytosol] + L-Aspartate [cytosol] + H+ [cytosol] + Phosphate [cytosol]
   Genes: k141_214_85 or k141_214_86 or k141_225_73 or k141_265_176 or (k141_214_85 and k141_214_86) or (k141_288_16 and k141_288_17 and k141_288_18)

20. L aspartate reversible transport via proton symport
   L-Aspartate [extracellular space] + H+ [extracellular space] → L-Aspartate [cytosol] + H+ [cytosol]
   Genes: k141_221_24 or k141_277_4 or k141_307_12 or k141_42_127 or k141_42_63

21. Beta Alanine transport in via proton symport
   Beta-Alanine [extracellular space] + H+ [extracellular space] → Beta-Alanine [cytosol] + H+ [cytosol]
   Genes: k141_150_6

22. Butanesulfonate transport via ABC system
   ATP [cytosol] + Butanesulfonate [extracellular space] + H2O [cytosol] → ADP [cytosol] + Butanesulfonate [cytosol] + H+ [cytosol] + Phosphate [cytosol]
   Genes: k141_23_26 and k141_268_21

23. Calcium efflux  via ABC system, EC 3.6.3.8
   ATP [cytosol] + Calcium [cytosol] + H2O [cytosol] → ADP [cytosol] + Calcium [extracellular space] + H+ [cytosol] + Phosphate [cytosol]
   Genes: k141_253_9

24. Calcium transport inout via proton antiporter
   Calcium [cytosol] + H+ [extracellular space] → Calcium [extracellular space] + H+ [cytosol]
   Genes: k141_79_20

25. Cytochrome c peroxidase
   2 Ferrocytochrome c C42H53FeN8O6S2 [cytosol] + Hydrogen peroxide [periplasm] → 2 Ferricytochrome c C42H52FeN8O6S2 [cytosol] + 2 H2O [periplasm]
   Genes: k141_197_2

26. Cadmium transport out via ABC system, EC 3.6.3.3, 3.6.3.46
   ATP [cytosol] + Cadmium [cytosol] + H2O [cytosol] → ADP [cytosol] + Cadmium [extracellular space] + H+ [cytosol] + Phosphate [cytosol]
   Genes: k141_208_128 or k141_273_33

27. Cellobiose transport via ATP transporter
   ATP [cytosol] + Cellobiose [extracellular space] + H2O [cytosol] → ADP [cytosol] + Cellobiose [cytosol] + H+ [cytosol] + Phosphate [cytosol]
   Genes: k141_155_10 and k141_293_44

28. Choline sulfate transport in via ABC system
   ATP [cytosol] + Choline sulfate [extracellular space] + H2O [cytosol] → ADP [cytosol] + Choline sulfate [cytosol] + H+ [cytosol] + Phosphate [cytosol]
   Genes: k141_88_13 and k141_88_14

29. L-carnitine transport via ABC system
   ATP [cytosol] + L-Carnitine [extracellular space] + H2O [cytosol] → ADP [cytosol] + L-Carnitine [cytosol] + H+ [cytosol] + Phosphate [cytosol]
   Genes: k141_88_14 or (k141_88_13 and k141_88_14)

30. Crotonobetaine transport in via ABC system
   ATP [cytosol] + Crotonobetaine [extracellular space] + H2O [cytosol] → ADP [cytosol] + Crotonobetaine [cytosol] + H+ [cytosol] + Phosphate [cytosol]
   Genes: k141_88_14 or (k141_88_13 and k141_88_14)

31. L-cysteine transport via ABC system, EC 3.6.3.21
   ATP [cytosol] + L-Cysteine [extracellular space] + H2O [cytosol] → ADP [cytosol] + L-Cysteine [cytosol] + H+ [cytosol] + Phosphate [cytosol]
   Genes: k141_214_85 or k141_214_86 or k141_225_73 or k141_265_176 or (k141_128_121 and k141_214_86)

32. Cytidine transport in via proton symport
   Cytidine [extracellular space] + H+ [extracellular space] → Cytidine [cytosol] + H+ [cytosol]
   Genes: k141_153_18 or k141_165_26 or k141_221_29

33. Major Facilitator(MFS) TCDB:2.A.1.14.6
   Chloride [extracellular space] ⇌ Chloride [cytosol]
   Genes: k141_160_20

34. D-alanine transport via proton symport
   D-Alanine [extracellular space] + H+ [extracellular space] → D-Alanine [cytosol] + H+ [cytosol]
   Genes: k141_100_31 or k141_173_3 or k141_24_12

35. Dodecanoate transport via proton symport
   Dodecanoate (n-C12:0) [periplasm] + H+ [periplasm] → Dodecanoate (n-C12:0) [cytosol] + H+ [cytosol]
   Genes: k141_164_13

36. Dihydroxyacetone transport via facilitated diffusion
   Dihydroxyacetone [extracellular space] ⇌ Dihydroxyacetone [cytosol]
   Genes: k141_20_29

37. Dipeptide transport via ABC system  ala asp
   Ala L asp L [extracellular space] + ATP [cytosol] + H2O [cytosol] → ADP [cytosol] + Ala L asp L [cytosol] + H+ [cytosol] + Phosphate [cytosol]
   Genes: k141_270_62 or (k141_155_7 and k141_155_8 and k141_155_9 and k141_293_73)

38. Dipeptide transport via ABC system  gly glu
   ATP [cytosol] + Gly glu L [extracellular space] + H2O [cytosol] → ADP [cytosol] + Gly glu L [cytosol] + H+ [cytosol] + Phosphate [cytosol]
   Genes: k141_270_62 or (k141_155_7 and k141_155_8 and k141_155_9 and k141_293_73)

39. Dipeptide transport via ABC system  met ala
   ATP [cytosol] + H2O [cytosol] + Met L ala L C8H16N2O3S [extracellular space] → ADP [cytosol] + H+ [cytosol] + Met L ala L C8H16N2O3S [cytosol] + Phosphate [cytosol]
   Genes: k141_270_62 or (k141_155_7 and k141_155_8 and k141_155_9 and k141_293_73)

40. Dipeptide transport via ABC system  gly asp
   ATP [cytosol] + Gly asp L [extracellular space] + H2O [cytosol] → ADP [cytosol] + Gly asp L [cytosol] + H+ [cytosol] + Phosphate [cytosol]
   Genes: k141_270_62 or (k141_155_7 and k141_155_8 and k141_155_9 and k141_293_73)

41. Dipeptide transport via ABC system  gly pro L
   ATP [cytosol] + Gly pro L C7H12N2O3 [extracellular space] + H2O [cytosol] → ADP [cytosol] + Gly pro L C7H12N2O3 [cytosol] + H+ [cytosol] + Phosphate [cytosol]
   Genes: k141_270_62 or (k141_155_7 and k141_155_8 and k141_155_9 and k141_293_73)

42. Dipeptide transport via ABC system  cgly
   ATP [cytosol] + Cys Gly [extracellular space] + H2O [cytosol] → ADP [cytosol] + Cys Gly [cytosol] + H+ [cytosol] + Phosphate [cytosol]
   Genes: k141_270_62 or (k141_155_7 and k141_155_8 and k141_155_9 and k141_293_73)

43. Dipeptide transport via ABC system  ala glu
   Ala L glu L [extracellular space] + ATP [cytosol] + H2O [cytosol] → ADP [cytosol] + Ala L glu L [cytosol] + H+ [cytosol] + Phosphate [cytosol]
   Genes: k141_270_62 or (k141_155_7 and k141_155_8 and k141_155_9 and k141_293_73)

44. Dipeptide transport via ABC system  gly asn
   ATP [cytosol] + Gly asn L [extracellular space] + H2O [cytosol] → ADP [cytosol] + Gly asn L [cytosol] + H+ [cytosol] + Phosphate [cytosol]
   Genes: k141_270_62 or (k141_155_7 and k141_155_8 and k141_155_9 and k141_293_73)

45. 5-Deoxy-D-ribose transport by diffusion
   5'-deoxyribose [cytosol] → 5'-deoxyribose [extracellular space]

46. S-methyl-5-thio-D-ribose 1-phosphate transport via diffusion
   5-Methylthio-5-deoxy-D-ribulose 1-phosphate [cytosol] → 5-Methylthio-5-deoxy-D-ribulose 1-phosphate [extracellular space]

47. D-serine transport via proton symport
   H+ [extracellular space] + D-Serine [extracellular space] → H+ [cytosol] + D-Serine [cytosol]
   Genes: k141_100_31 or k141_173_3 or k141_24_12

48. 1-deoxy-d-xyluose transport
   1-deoxy-D-xylulose [extracellular space] ⇌ 1-deoxy-D-xylulose [periplasm]
   Genes: k141_128_25 or k141_23_21 or k141_269_20 or k141_296_1

49. Ethanolamine transport inout via proton symport
   Ethanolamine [extracellular space] + H+ [extracellular space] → Ethanolamine [cytosol] + H+ [cytosol]
   Genes: k141_285_40

50. Ethanesulfonate transport via ABC system
   ATP [cytosol] + Ethanesulfonate [extracellular space] + H2O [cytosol] → ADP [cytosol] + Ethanesulfonate [cytosol] + H+ [cytosol] + Phosphate [cytosol]
   Genes: k141_23_26 and k141_268_21

51. Iron (II) transport via ABC system
   ATP [cytosol] + Fe2+ [extracellular space] + H2O [cytosol] → ADP [cytosol] + Fe2+ [cytosol] + H+ [cytosol] + Phosphate [cytosol]
   Genes: k141_208_68 or k141_55_48 or (k141_220_38 and k141_55_50) or (k141_220_38 and k141_220_40 and k141_55_50) or (k141_220_40 and k141_83_4 and k141_83_5 and k141_83_6)

52. Iron transport from ferric-dicitrate via ABC system
   ATP [cytosol] + Fe(III)dicitrate [extracellular space] + H2O [cytosol] → ADP [cytosol] + 2 Citrate [cytosol] + Iron (Fe3+) [cytosol] + H+ [cytosol] + Phosphate [cytosol]
   Genes: k141_220_38 and k141_55_50

53. Ferric iron uptake, plasma membrane
   Iron (Fe3+) [extracellular space] ⇌ Iron (Fe3+) [cytosol]
   Genes: (k141_140_10 and k141_265_116) or (k141_265_115 and k141_265_116)

54. Iron (III) transport via ABC system, EC 3.6.3.30
   ATP [cytosol] + Iron (Fe3+) [extracellular space] + H2O [cytosol] → ADP [cytosol] + Iron (Fe3+) [cytosol] + H+ [cytosol] + Phosphate [cytosol]
   Genes: k141_136_10 or k141_136_11 or k141_220_40 or k141_278_11 or k141_27_34 or (k141_136_10 and k141_136_11) or (k141_136_10 and k141_27_33) or (k141_136_11 and k141_27_34) or (k141_27_33 and k141_27_34)

55. Iron  III  dicitrate transport via ABC system
   ATP [cytosol] + 2 Citrate [extracellular space] + Iron (Fe3+) [extracellular space] + H2O [cytosol] → ADP [cytosol] + 2 Citrate [cytosol] + Iron (Fe3+) [cytosol] + H+ [cytosol] + Phosphate [cytosol]
   Genes: k141_136_10 or k141_83_3 or (k141_136_10 and k141_136_11) or (k141_27_33 and k141_27_34) or (k141_55_49 and k141_83_4 and k141_83_6)

56. Formate transport in via proton symport
   Formate [extracellular space] + H+ [extracellular space] → Formate [cytosol] + H+ [cytosol]
   Genes: k141_132_35 or k141_45_5

57. D-fructose transport via PEP:Pyr PTS
   D-Fructose [extracellular space] + Phosphoenolpyruvate [cytosol] → D-Fructose 1-phosphate [cytosol] + Pyruvate [cytosol]
   Genes: k141_165_23 or (k141_121_36 and k141_59_127) or (k141_121_38 and k141_26_37) or (k141_165_23 and k141_285_14) or (k141_20_54 and k141_20_55) or (k141_285_14 and k141_59_125) or (k141_285_14 and k141_59_126) or (k141_285_14 and k141_59_127) or (k141_26_37 and k141_26_38 and k141_26_39) or (k141_103_2 and k141_121_35 and k141_26_38 and k141_26_39) or (k141_103_3 and k141_121_36 and k141_59_125 and k141_59_127) or (k141_285_14 and k141_59_125 and k141_59_126 and k141_59_127)

58. D-fructose transport in via proton symport (periplasm)
   D-Fructose [periplasm] + H+ [periplasm] → D-Fructose [cytosol] + H+ [cytosol]
   Genes: k141_293_40

59. Fumarate reversible transport via symport
   Fumarate [extracellular space] + H+ [extracellular space] → Fumarate [cytosol] + H+ [cytosol]
   Genes: k141_309_8 or k141_59_10

60. D-galactonate transport via proton symport, reversible
   D-Galactonate [extracellular space] + H+ [extracellular space] → D-Galactonate [cytosol] + H+ [cytosol]
   Genes: k141_20_67

61. Galactarate transport in via proton symport
   D Galactarate [extracellular space] + H+ [extracellular space] → D Galactarate [cytosol] + H+ [cytosol]
   Genes: k141_297_87

62. Galactitol transport via PEP:Pyr PTS
   Galactitol [extracellular space] + Phosphoenolpyruvate [cytosol] → Galactitol 1-phosphate [cytosol] + Pyruvate [cytosol]
   Genes: k141_285_14 or (k141_208_145 and k141_218_1) or (k141_208_145 and k141_285_14) or (k141_208_143 and k141_208_145 and k141_218_1)

63. D-galacturonate transport via proton symport, reversible
   D-Galacturonate [extracellular space] + H+ [extracellular space] → D-Galacturonate [cytosol] + H+ [cytosol]
   Genes: k141_300_2

64. D-galactose transport via ABC system, EC 3.6.3.17
   ATP [cytosol] + D-Galactose [extracellular space] + H2O [cytosol] → ADP [cytosol] + D-Galactose [cytosol] + H+ [cytosol] + Phosphate [cytosol]
   Genes: k141_221_17 or (k141_278_10 and k141_278_8 and k141_278_9)

65. D galactose transport in via proton symport
   D-Galactose [extracellular space] + H+ [extracellular space] → D-Galactose [cytosol] + H+ [cytosol]
   Genes: k141_297_32 or k141_297_75 or k141_317_66 or k141_59_83

66. D-glucosamine transport via PEP:Pyr PTS
   D-Glucosamine [extracellular space] + Phosphoenolpyruvate [cytosol] → D-Glucosamine 6-phosphate [cytosol] + Pyruvate [cytosol]
   Genes: k141_253_11 or k141_285_14 or k141_43_72 or (k141_285_14 and k141_288_33)

67. Gamma butyrobetaine transport in via ABC system
   ATP [cytosol] + Gamma-butyrobetaine [extracellular space] + H2O [cytosol] → ADP [cytosol] + Gamma-butyrobetaine [cytosol] + H+ [cytosol] + Phosphate [cytosol]
   Genes: k141_88_13 and k141_88_14

68. D-gluconate transport via proton symport, reversible
   D-Gluconate [extracellular space] + H+ [extracellular space] → D-Gluconate [cytosol] + H+ [cytosol]
   Genes: k141_208_73 or k141_43_44

69. D-glucuronate transport via proton symport, reversible
   D-Glucuronate [extracellular space] + H+ [extracellular space] → D-Glucuronate [cytosol] + H+ [cytosol]
   Genes: k141_300_2 or k141_43_5

70. D-glucose transport via ABC system, EC 3.6.3.17
   ATP [cytosol] + D-Glucose [extracellular space] + H2O [cytosol] → ADP [cytosol] + D-Glucose [cytosol] + H+ [cytosol] + Phosphate [cytosol]
   Genes: k141_208_109 or (k141_278_8 and k141_293_64) or (k141_208_108 and k141_208_110 and k141_278_8) or (k141_278_10 and k141_278_8 and k141_278_9)

71. D-glucose transport via PEP:Pyr PTS
   D-Glucose [extracellular space] + Phosphoenolpyruvate [cytosol] → D-Glucose 6-phosphate [cytosol] + Pyruvate [cytosol]
   Genes: k141_43_72 or (k141_265_43 and k141_285_14) or (k141_285_14 and k141_288_33) or (k141_285_14 and k141_59_125) or (k141_285_14 and k141_59_126) or (k141_285_14 and k141_59_127) or (k141_285_15 and k141_297_59) or (k141_265_43 and k141_270_76 and k141_285_14)

72. L-glutamine transport via ABC system, EC 3.6.3.21
   ATP [cytosol] + L-Glutamine [extracellular space] + H2O [cytosol] → ADP [cytosol] + L-Glutamine [cytosol] + H+ [cytosol] + Phosphate [cytosol]
   Genes: k141_188_5 or k141_214_85 or k141_214_86 or k141_225_73 or k141_265_176 or (k141_128_123 and k141_288_16) or (k141_188_5 and k141_225_71) or (k141_225_72 and k141_225_73) or (k141_214_86 and k141_214_88 and k141_225_73) or (k141_214_86 and k141_225_71 and k141_225_72 and k141_243_2)

73. Glucan transport via ATP transporter
   ATP [cytosol] + Beta-1,3/1,4-glucan (Barley, n=6, Glc beta1->3,4 Glc) [extracellular space] + H2O [cytosol] → ADP [cytosol] + Beta-1,3/1,4-glucan (Barley, n=6, Glc beta1->3,4 Glc) [cytosol] + H+ [cytosol] + Phosphate [cytosol]
   Genes: k141_165_11

74. Glucan transport via ATP transporter
   ATP [cytosol] + Beta-1,3/1,4-glucan (Barley, n=4, Glc beta1->3,4 Glc) [extracellular space] + H2O [cytosol] → ADP [cytosol] + Beta-1,3/1,4-glucan (Barley, n=4, Glc beta1->3,4 Glc) [cytosol] + H+ [cytosol] + Phosphate [cytosol]
   Genes: k141_165_11

75. L-glutamate transport via ABC system, EC 3.6.3.21
   ATP [cytosol] + L-Glutamate [extracellular space] + H2O [cytosol] → ADP [cytosol] + L-Glutamate [cytosol] + H+ [cytosol] + Phosphate [cytosol]
   Genes: k141_214_85 or k141_214_86 or k141_225_73 or k141_265_176 or (k141_214_85 and k141_214_86) or (k141_225_72 and k141_225_73) or (k141_288_16 and k141_288_17 and k141_288_18)

76. L glutamate transport via proton symport  reversible
   L-Glutamate [extracellular space] + H+ [extracellular space] → L-Glutamate [cytosol] + H+ [cytosol]
   Genes: k141_221_24 or k141_307_12 or k141_42_127 or k141_59_83

77. Na+/glutamate symport
   L-Glutamate [extracellular space] + Sodium [extracellular space] → L-Glutamate [cytosol] + Sodium [cytosol]
   Genes: k141_18_16 or k141_307_12 or k141_42_127 or k141_59_37

78. Glycerol 3 phosphate transport in via proton symport
   Glycerol 3-phosphate [extracellular space] + H+ [extracellular space] → Glycerol 3-phosphate [cytosol] + H+ [cytosol]
   Genes: k141_128_54

79. Glycine betaine transport via ABC system
   ATP [cytosol] + Glycine betaine [extracellular space] + H2O [cytosol] → ADP [cytosol] + Glycine betaine [cytosol] + H+ [cytosol] + Phosphate [cytosol]
   Genes: k141_88_14 or (k141_150_22 and k141_150_23) or (k141_88_13 and k141_88_14) or (k141_150_22 and k141_88_14 and k141_88_15)

80. Glycine betaine transport via proton symport, reversible
   Glycine betaine [extracellular space] + H+ [extracellular space] → Glycine betaine [cytosol] + H+ [cytosol]
   Genes: k141_217_2

81. Sn-Glycerol 3-phosphate transport via ABC system, EC 3.6.3.20
   ATP [cytosol] + Glycerol 3-phosphate [extracellular space] + H2O [cytosol] → ADP [cytosol] + Glycerol 3-phosphate [cytosol] + H+ [cytosol] + Phosphate [cytosol]
   Genes: (k141_208_108 and k141_208_109) or (k141_208_110 and k141_208_111)

82. Glycerol-3-phosphate : phosphate antiporter
   Glycerol 3-phosphate [extracellular space] + Phosphate [cytosol] → Glycerol 3-phosphate [cytosol] + Phosphate [extracellular space]
   Genes: k141_128_54 or k141_168_21 or k141_36_8

83. Gly-Cys ABC transporters
   ATP [cytosol] + Gly-Cys [extracellular space] + H2O [cytosol] → ADP [cytosol] + Gly-Cys [cytosol] + Phosphate [cytosol]
   Genes: k141_270_62

84. Dipeptide transport via ABC system gly-gln
   ATP [cytosol] + Gly-Gln [extracellular space] + H2O [cytosol] → ADP [cytosol] + Gly-Gln [cytosol] + H+ [cytosol] + Phosphate [cytosol]
   Genes: k141_270_62

85. Tripeptide transport
   ATP [cytosol] + Glycine-glycine-glutamine tripeptide [extracellular space] + H2O [cytosol] → ADP [cytosol] + Glycine-glycine-glutamine tripeptide [cytosol] + H+ [cytosol] + Phosphate [cytosol]
   Genes: k141_270_62

86. Gly-Leu ABC transporters
   ATP [cytosol] + Gly-Leu [extracellular space] + H2O [cytosol] → ADP [cytosol] + Gly-Leu [cytosol] + Phosphate [cytosol]
   Genes: k141_270_62

87. Dipeptide transport via ABC system gly-met
   ATP [cytosol] + Gly-Met [extracellular space] + H2O [cytosol] → ADP [cytosol] + Gly-Met [cytosol] + H+ [cytosol] + Phosphate [cytosol]
   Genes: k141_270_62

88. Gly-Phe ABC transporters
   ATP [cytosol] + Gly-Phe [extracellular space] + H2O [cytosol] → ADP [cytosol] + Gly-Phe [cytosol] + Phosphate [cytosol]
   Genes: k141_270_62

89. Gly-Try ABC transporters
   ATP [cytosol] + Gly-Tyr [extracellular space] + H2O [cytosol] → ADP [cytosol] + Gly-Tyr [cytosol] + Phosphate [cytosol]
   Genes: k141_270_62

90. Glycine transport via ABC system
   ATP [cytosol] + Glycine [periplasm] + H2O [cytosol] → ADP [cytosol] + Glycine [cytosol] + H+ [cytosol] + Phosphate [cytosol]
   Genes: (k141_208_113 and k141_208_114 and k141_208_115) or (k141_243_2 and k141_243_3 and k141_243_4 and k141_243_5)

91. Glutathione transport
   ATP [cytosol] + Reduced glutathione [extracellular space] + H2O [cytosol] → ADP [cytosol] + Reduced glutathione [cytosol] + H+ [cytosol] + Phosphate [cytosol]
   Genes: (k141_128_121 and k141_214_86) or (k141_155_8 and k141_225_50) or (k141_214_85 and k141_214_86) or (k141_165_11 and k141_208_138 and k141_225_50 and k141_293_45) or (k141_165_11 and k141_225_47 and k141_225_50 and k141_293_45) or (k141_165_11 and k141_225_50 and k141_293_43 and k141_293_45) or (k141_208_138 and k141_225_50 and k141_293_44 and k141_293_45) or (k141_225_47 and k141_225_50 and k141_293_44 and k141_293_45) or (k141_225_50 and k141_293_43 and k141_293_44 and k141_293_45)

92. H2s transport (diffusion)
   Hydrogen sulfide [cytosol] ⇌ Hydrogen sulfide [extracellular space]
   Genes: none (spontaneous)

93. Hexadecanoate transport via proton symport
   H+ [periplasm] + Hexadecanoate (n-C16:0) [periplasm] → H+ [cytosol] + Hexadecanoate (n-C16:0) [cytosol]
   Genes: k141_128_160

94. Heme transport via ABC system, EC 3.6.3.41
   ATP [cytosol] + H2O [cytosol] + Protoheme [extracellular space] → ADP [cytosol] + H+ [cytosol] + Protoheme [cytosol] + Phosphate [cytosol]
   Genes: k141_128_10 or k141_83_6 or (k141_83_5 and k141_83_6)

95. Hexanesulfonate transport via ABC system
   ATP [cytosol] + H2O [cytosol] + Hexanesulfonate [extracellular space] → ADP [cytosol] + H+ [cytosol] + Hexanesulfonate [cytosol] + Phosphate [cytosol]
   Genes: k141_23_26 and k141_268_21

96. Mercury transport
   Mercury charged 2 [extracellular space] ⇌ Mercury charged 2 [cytosol]

97. L-histidine transport via ABC system, EC 3.6.3.21
   ATP [cytosol] + H2O [cytosol] + L-Histidine [extracellular space] → ADP [cytosol] + H+ [cytosol] + L-Histidine [cytosol] + Phosphate [cytosol]
   Genes: k141_128_121 or k141_128_122 or k141_128_123 or k141_128_125 or k141_214_85 or k141_214_86 or k141_225_73 or k141_265_176

98. L histidine reversible transport via proton symport
   H+ [extracellular space] + L-Histidine [extracellular space] → H+ [cytosol] + L-Histidine [cytosol]
   Genes: k141_221_24

99. Hydroxymethl pyrimidine phosphate ABC transport
   4-Amino-5-hydroxymethyl-2-methylpyrimidine [extracellular space] + ATP [cytosol] + H2O [cytosol] → 4-Amino-5-hydroxymethyl-2-methylpyrimidine [cytosol] + ADP [cytosol] + H+ [cytosol] + Phosphate [cytosol]
   Genes: k141_225_62

100. Ydroxyphenylacetate transport in via proton symporter
   4-Hydroxyphenylacetate [extracellular space] + H+ [extracellular space] → 4-Hydroxyphenylacetate [cytosol] + H+ [cytosol]
   Genes: k141_128_42

101. Hydroquinone transport inout via proton symport
   H+ [extracellular space] + Hydroquinone [extracellular space] ⇌ H+ [cytosol] + Hydroquinone [cytosol]

102. L-isoleucine transport via ABC system
   ATP [cytosol] + H2O [cytosol] + L-Isoleucine [extracellular space] → ADP [cytosol] + H+ [cytosol] + L-Isoleucine [cytosol] + Phosphate [cytosol]
   Genes: k141_214_85 or k141_214_86 or k141_225_73 or k141_265_176 or (k141_208_113 and k141_208_114 and k141_208_115 and k141_208_116)

103. L isoleucine reversible transport via proton symport
   H+ [extracellular space] + L-Isoleucine [extracellular space] → H+ [cytosol] + L-Isoleucine [cytosol]
   Genes: k141_280_15

104. Inositol transport in via ABC transport
   ATP [cytosol] + H2O [cytosol] + Myo-Inositol [extracellular space] → ADP [cytosol] + H+ [cytosol] + Myo-Inositol [cytosol] + Phosphate [cytosol]
   Genes: k141_293_64

105. Inositol transport in via proton symport
   H+ [extracellular space] + Myo-Inositol [extracellular space] → H+ [cytosol] + Myo-Inositol [cytosol]
   Genes: k141_26_30 or k141_297_32 or k141_317_66

106. Inosine transport in via proton symport
   H+ [extracellular space] + Inosine [extracellular space] → H+ [cytosol] + Inosine [cytosol]
   Genes: k141_153_18

107. Isethionate transport via ABC system
   ATP [cytosol] + H2O [cytosol] + Isethionate [extracellular space] → ADP [cytosol] + H+ [cytosol] + Isethionate [cytosol] + Phosphate [cytosol]
   Genes: k141_23_26 and k141_268_21

108. Lactose transport via ABC system (import)
   ATP [cytosol] + H2O [cytosol] + Lactose [extracellular space] → ADP [cytosol] + H+ [cytosol] + Lactose [cytosol] + Phosphate [cytosol]
   Genes: k141_208_109 or k141_293_44 or (k141_208_109 and k141_208_110)

109. L-leucine transport via ABC system
   ATP [cytosol] + H2O [cytosol] + L-Leucine [extracellular space] → ADP [cytosol] + H+ [cytosol] + L-Leucine [cytosol] + Phosphate [cytosol]
   Genes: k141_214_85 or k141_214_86 or k141_225_73 or k141_265_176 or (k141_208_113 and k141_208_114 and k141_208_115 and k141_208_116)

110. L-leucine transport in via sodium symport
   L-Leucine [periplasm] + Sodium [periplasm] ⇌ L-Leucine [cytosol] + Sodium [cytosol]
   Genes: k141_280_15

111. L leucine reversible transport via proton symport
   H+ [extracellular space] + L-Leucine [extracellular space] → H+ [cytosol] + L-Leucine [cytosol]
   Genes: k141_280_15

112. Lipoate transport via proton symport
   H+ [extracellular space] + Lipoate [extracellular space] → H+ [cytosol] + Lipoate [cytosol]
   Genes: k141_173_26

113. Laminoribiose transport via ABC-transporter
   ATP [cytosol] + H2O [cytosol] + Laminaribiose [extracellular space] → ADP [cytosol] + H+ [cytosol] + Laminaribiose [cytosol] + Phosphate [cytosol]
   Genes: (k141_155_10 and k141_293_44) or (k141_278_10 and k141_278_8 and k141_278_9)

Subsystem: Transport